Glycerophospholipid metabolism in Shewanella violacea (strain JCM 10179 / CIP 106290 / LMG 19151 / DSS12)
Subsystem of Path2Models BMID000000140557, a genome-scale metabolic model of Shewanella violacea (strain JCM 10179 / CIP 106290 / LMG 19151 / DSS12). It holds 29 reactions and 34 genes.
The model assigns no subsystems; reactions are grouped by the KEGG pathway of their KEGG reaction, so a group may be only a fragment of its pathway. Arrows are two-way because the pipeline did not curate directions.

1. CDP-diacylglycerol:L-serine 3-phosphatidyltransferase, EC 2.7.8.8
   H(+) + CMP + 3-sn-phosphatidyl-L-serine <-> a CDP-diacylglycerol + L-serine  (intracellular)
   Genes: SVI_2085 or SVI_3421 or MetaCyc_GCRO_2155_MONOMER or MetaCyc_GCRO_3557_MONOMER

2. CTP:phosphatidate cytidyltransferase, EC 2.7.7.41
   H(+) + diphosphate(3-) + a CDP-diacylglycerol <-> H(+) + a 1,2-diacylglycerol-3-phosphate + CTP(3-)  (intracellular)
   Genes: SVI_1237 or MetaCyc_GCRO_1268_MONOMER

3. acyl-CoA:1-acyl-sn-glycerol-3-phosphate 2-O-acyltransferase, EC 2.3.1.51
   a 1,2-diacylglycerol-3-phosphate + CoA <-> 1-acyl-sn-glycerol 3-phosphate + acyl-CoA  (intracellular)
   Genes: SVI_0345 or MetaCyc_GCRO_354_MONOMER

4. acyl-CoA:sn-glycerol-3-phosphate 1-O-acyltransferase, EC 2.3.1.15
   CoA + 1-acyl-sn-glycerol 3-phosphate <-> acyl-CoA + sn-glycerol 3-phosphate(2-)  (intracellular)
   Genes: SVI_0194 or SVI_0883 or SVI_2546 or MetaCyc_GCRO_200_MONOMER

5. sn-Glycero-3-phosphoethanolamine glycerophosphohydrolase, EC 3.1.4.2, 3.1.4.46
   H2O + sn-glycero-3-phosphoethanolamine zwitterion <-> H(+) + ethanolamine + sn-glycerol 3-phosphate(2-)  (intracellular)
   Genes: SVI_4116

6. L-1-phosphatidylethanolamine:L-serine phosphatidyltransferase, EC 2.7.8.29
   ethanolamine + 3-sn-phosphatidyl-L-serine <-> sn-glycero-3-phosphoethanolamine zwitterion + L-serine  (intracellular)
   Genes: SVI_0477

7. Phosphatidylethanolamine 2-acylhydrolase, EC 3.1.1.4
   H2O + sn-glycero-3-phosphoethanolamine zwitterion <-> H(+) + fatty acid anion + 1-acyl-sn-glycero-3-phosphoethanolamine  (intracellular)
   Genes: SVI_3510

8. Phosphatidylcholine 1-acylhydrolase, EC 3.1.1.32
   H(+) + 2-acylglycerophosphocholine + fatty acid anion <-> H(+) + a 1,2-diacyl-sn-glycero-3-phosphocholine + H2O  (intracellular)
   Genes: SVI_3510 or MetaCyc_GCRO_3647_MONOMER

9. Phosphatidylcholine 2-acylhydrolase, EC 3.1.1.4
   H(+) + fatty acid anion + 1-acylglycerophosphocholine <-> H(+) + a 1,2-diacyl-sn-glycero-3-phosphocholine + H2O  (intracellular)
   Genes: SVI_3510

10. Phosphatidylserine 1-acylhydrolase, EC 3.1.1.32
   H2O + 3-sn-phosphatidyl-L-serine <-> 2-acyl-sn-glycero-3-phosphoserine + fatty acid anion  (intracellular)
   Genes: SVI_3510

11. Phosphatidylethanolamine 1-acylhydrolase, EC 3.1.1.32
   H2O + sn-glycero-3-phosphoethanolamine zwitterion <-> H(+) + fatty acid anion + 2-acyl-sn-glycero-3-phosphoethanolamine  (intracellular)
   Genes: SVI_3510 or MetaCyc_GCRO_3647_MONOMER

12. 1-Acyl-sn-glycero-3-phosphoethanolamine aldehydohydrolase, EC 3.1.1.5
   H2O + 1-acyl-sn-glycero-3-phosphoethanolamine <-> H(+) + sn-glycero-3-phosphoethanolamine zwitterion + fatty acid anion  (intracellular)
   Genes: SVI_0080

13. L-2-Lysophosphatidylethanolamine aldehydohydrolase, EC 3.1.1.5
   H2O + 2-acyl-sn-glycero-3-phosphoethanolamine <-> sn-glycero-3-phosphoethanolamine zwitterion + fatty acid anion  (intracellular)
   Genes: SVI_0080

14. R02744, EC 3.1.1.5
   H2O + 2-acylglycerophosphocholine <-> H(+) + L-alpha-glycerophosphocholine + fatty acid anion  (intracellular)
   Genes: SVI_0080 or MetaCyc_GCRO_86_MONOMER

15. 1-Acyl-sn-glycero-3-phosphocholine acylhydrolase, EC 3.1.1.4, 3.1.1.5
   H2O + 1-acylglycerophosphocholine <-> L-alpha-glycerophosphocholine + fatty acid anion  (intracellular)
   Genes: SVI_0080

16. sn-Glycero-3-phosphocholine glycerophosphohydrolase, EC 3.1.4.2, 3.1.4.46
   H2O + L-alpha-glycerophosphocholine <-> H(+) + sn-glycerol 3-phosphate(2-) + choline  (intracellular)
   Genes: SVI_4116

17. sn-Glycerol-3-phosphate:NAD+ 2-oxidoreductase, EC 1.1.1.261, 1.1.1.8, 1.1.1.94
   H(+) + NADH(2-) + glycerone phosphate <-> sn-glycerol 3-phosphate(2-) + NAD(+)  (intracellular)
   Genes: SVI_4303 or MetaCyc_GCRO_111_MONOMER

18. sn-Glycerol-3-phosphate:NADP+ 2-oxidoreductase, EC 1.1.1.261, 1.1.1.94
   H(+) + NADPH + glycerone phosphate <-> NADP(+) + sn-glycerol 3-phosphate(2-)  (intracellular)
   Genes: SVI_4303 or MetaCyc_GCRO_4468_MONOMER

19. sn-Glycerol-3-phosphate:(acceptor) 2-oxidoreductase, EC 1.1.5.3, 1.1.99.5
   H(+) + sn-glycerol 3-phosphate(2-) + FAD <-> H(+) + FADH2 + glycerone phosphate  (intracellular)
   Genes: SVI_3576

20. sn-Glycerol-1-phosphate:NADP 2-oxidoreductase, EC 1.1.1.261
   H(+) + NADPH + glycerone phosphate <-> sn-glycerol 1-phosphate(2-) + NADP(+)  (intracellular)
   Genes: MetaCyc_GCRO_111_MONOMER

21. Phosphatidylglycerophosphate phosphohydrolase, EC 3.1.3.27
   H2O + 3-(3-sn-phosphatidyl)-sn-glycerol 1-phosphate <-> sn-glycerol 3-phosphate(2-) + phosphate  (intracellular)
   Genes: SVI_3192 or SVI_3860 or MetaCyc_GCRO_3313_MONOMER or MetaCyc_GCRO_4002_MONOMER

22. CDP-diacylglycerol:sn-glycerol-3-phosphate 3-phosphatidyltransferase, EC 2.7.8.5
   H(+) + CMP + 3-(3-sn-phosphatidyl)-sn-glycerol 1-phosphate <-> a CDP-diacylglycerol + sn-glycerol 3-phosphate(2-)  (intracellular)
   Genes: SVI_1876 or MetaCyc_GCRO_1942_MONOMER

23. CDP-diacylglycerol:phosphatidylglycerol 3-phosphatidyltransferase, EC 2.7.8.-, 2.7.8.5
   H(+) + CMP + a cardiolipin <-> a CDP-diacylglycerol + sn-glycerol 3-phosphate(2-)  (intracellular)
   Genes: SVI_2049 or MetaCyc_GCRO_2119_MONOMER

24. R07390, EC 2.7.8.-
   alditol + a cardiolipin <-> 2 sn-glycerol 3-phosphate(2-)  (intracellular)
   Genes: SVI_2049 or MetaCyc_GCRO_2119_MONOMER

25. CTP:sn-glycerol-3-phosphate cytidylyltransferase, EC 2.7.7.39
   H(+) + diphosphate(3-) + CDP-glycerol(2-) <-> H(+) + CTP(3-) + sn-glycerol 3-phosphate(2-)  (intracellular)
   Genes: MetaCyc_GCRO_112_MONOMER

26. CTP:1,2-diacyl-sn-glycerol 3-phosphotransferase, EC 2.7.1.174
   H(+) + a 1,2-diacylglycerol-3-phosphate + CDP <-> 1,2-diacyl-sn-glycerol + CTP(3-)  (intracellular)
   Genes: SVI_2563

27. ATP:1,2-diacylglycerol 3-phosphotransferase, EC 2.7.1.107
   H(+) + a 1,2-diacylglycerol-3-phosphate + ADP <-> ATP + 1,2-diacyl-sn-glycerol  (intracellular)
   Genes: SVI_2563 or MetaCyc_GCRO_2665_MONOMER

28. 1,2-diacyl-sn-glycerol 3-phosphate phosphohydrolase, EC 3.1.3.4, 3.1.3.81
   1,2-diacyl-sn-glycerol + phosphate <-> a 1,2-diacylglycerol-3-phosphate + H2O  (intracellular)
   Genes: SVI_2563

29. Phsophatidyl-L-serine carboxy-lyase, EC 4.1.1.65
   H(+) + 3-sn-phosphatidyl-L-serine <-> CO(2) + sn-glycero-3-phosphoethanolamine zwitterion  (intracellular)
   Genes: SVI_0477 or MetaCyc_GCRO_486_MONOMER